Phenylalanine metabolism in Uncultured methanogenic archaeon RC-I
Subsystem of Path2Models BMID000000140706, a genome-scale metabolic model of Uncultured methanogenic archaeon RC-I. It holds 6 reactions and 16 genes.
The model assigns no subsystems; reactions are grouped by the KEGG pathway of their KEGG reaction, so a group may be only a fragment of its pathway. Arrows are two-way because the pipeline did not curate directions.

1. Phenylacetate:CoA ligase (MNXR4073_i), EC 6.2.1.-, 6.2.1.30
   diphosphate(3-) + AMP + phenylacetyl-CoA(4-) <=> CoA + ATP + phenylacetate  (intracellular)
   Genes: RCI_RS00185 [LRC13] or RCI_RS00180 [LRC14] or RCI_RS00210 [LRC7] or RCI_RS01990 [RRC115] or MetaCyc_MONOMERH5P_273 or MetaCyc_MONOMERH5P_272 or MetaCyc_MONOMERH5P_267

2. R09840 (MNXR19042_i), EC 3.1.2.-
   H2O + phenylacetyl-CoA(4-) <=> H(+) + CoA + phenylacetate  (intracellular)
   Genes: RCI_RS13820 [LRC474]

3. L-Phenylalanine:2-oxoglutarate aminotransferase (MNXR32168_i), EC 2.6.1.1, 2.6.1.24, 2.6.1.42, 2.6.1.5, 2.6.1.57, 2.6.1.58, 2.6.1.60, 2.6.1.7, 2.6.1.9
   2-oxoglutarate + L-phenylalanine <=> keto-phenylpyruvate + L-glutamate  (intracellular)
   Genes: hisC [RCIX2460] or RCI_RS14905 [LRC221] or RCI_RS02210 [RRC58] or MetaCyc_MONOMERH5P_224 or MetaCyc_MONOMERH5P_221 or MetaCyc_GH5P_1010_MONOMER or MetaCyc_GH5P_1178_MONOMER or MetaCyc_GH5P_2703_MONOMER

4. L-phenylalanine:NAD+ oxidoreductase (deaminating) (MNXR7121_i), EC 1.4.1.20, 1.4.1.9
   H2O + NAD(+) + L-phenylalanine <=> H(+) + NADH(2-) + NH4(+) + keto-phenylpyruvate  (intracellular)
   Genes: RCI_RS14905 [LRC221] or hisC [RCIX2460] or RCI_RS02210 [RRC58]

5. L-Phenylalanine:oxygen oxidoreductase (deaminating) (MNXR10200_i), EC 1.4.3.2
   H2O + dioxygen + L-phenylalanine <=> NH4(+) + keto-phenylpyruvate + hydrogen peroxide  (intracellular)
   Genes: RCI_RS14905 [LRC221] or hisC [RCIX2460] or RCI_RS02210 [RRC58]

6. L-phenylalanine:pyruvate aminotransferase (MNXR8072_i), EC 2.6.1.58
   pyruvate + L-phenylalanine <=> keto-phenylpyruvate + L-alanine zwitterion  (intracellular)
   Genes: RCI_RS14905 [LRC221] or hisC [RCIX2460] or RCI_RS02210 [RRC58]

Genes: RCI_RS00185, RCI_RS00180, RCI_RS00210, RCI_RS01990, MetaCyc_MONOMERH5P_273, MetaCyc_MONOMERH5P_272, MetaCyc_MONOMERH5P_267, hisC, RCI_RS14905, RCI_RS02210, MetaCyc_MONOMERH5P_224, MetaCyc_MONOMERH5P_221, MetaCyc_GH5P_1010_MONOMER, MetaCyc_GH5P_1178_MONOMER, MetaCyc_GH5P_2703_MONOMER, RCI_RS13820